One subsystem of AGORA2 Cutibacterium acnes HL060PA1, a genome-scale metabolic model of Cutibacterium acnes HL060PA1, version 2.01: 8 reactions and 9 genes.

1. 2-Aminomuconate Reductase, EC 1.5.1.-
   2-aminomuconate(2-) + H2O + H+ + NADPH -> 2-oxoadipate(2-) + NADP+ + Ammonium  (cytosol)
   Genes: WP_002521942.1

2. 5-(2-Formylethyl)-4,6-dihydroxypicolinate: NADP+ Oxidoreductase
   5-(beta-Formylethyl)-4,6-dihydroxypicolinate + H2O + NADP+ <-> 5-(beta-Carboxyethyl)-4,6-dihydroxypicolinate + 2 H+ + NADPH  (cytosol)
   Genes: WP_002531683.1 or HMPREF9582_RS06430

3. 5-(2-Formylethyl)-4,6-dihydroxypicolinate: NAD+ Oxidoreductase
   5-(beta-Formylethyl)-4,6-dihydroxypicolinate + H2O + NAD+ <-> 5-(beta-Carboxyethyl)-4,6-dihydroxypicolinate + 2 H+ + NADH  (cytosol)
   Genes: HMPREF9582_RS06430 or WP_002531683.1

4. Catalase, EC 1.11.1.6
   2 3-hydroxyanthranilate + 4 O2 -> Cinnavalininate + 2 Hydrogen peroxide + 4 H+ + 2 superoxide  (cytosol)
   Genes: HMPREF9582_RS07470 or WP_002520978.1

5. tryptophan synthase (indoleglycerol phosphate), EC 4.2.1.20
   C-(3-Indolyl)-glycerol 3-phosphate + L-serine -> Glyceraldehyde 3-phosphate + H2O + L-tryptophan  (cytosol)
   Genes: (HMPREF9582_RS01285 and HMPREF9582_RS01290) or HMPREF9582_RS06505

6. (1S,2R)-1-C-(indol-3-yl)glycerol 3-phosphate, EC 4.2.1.20
   C-(3-Indolyl)-glycerol 3-phosphate <-> Glyceraldehyde 3-phosphate + Indole  (cytosol)
   Genes: (HMPREF9582_RS01290 and HMPREF9582_RS01285) or HMPREF9582_RS06505

7. tryptophan synthase (indole), EC 4.2.1.122, 4.2.1.20
   Indole + L-serine -> H2O + L-tryptophan  (cytosol)
   Genes: (HMPREF9582_RS01285 and HMPREF9582_RS01290) or HMPREF9582_RS06505

8. Tryptophanase (L-tryptophan) irreversible
   H2O + L-tryptophan -> Indole + Ammonium + Pyruvate  (cytosol)
   Genes: HMPREF9582_RS01605

Genes: WP_002521942.1, WP_002531683.1, HMPREF9582_RS06430, HMPREF9582_RS07470, WP_002520978.1, HMPREF9582_RS01605, HMPREF9582_RS01285, HMPREF9582_RS01290, HMPREF9582_RS06505

Subsystem: Tryptophan metabolism